One subsystem of 1033739.3 (emmamglass/ProbioticsAndWomensHealth), a genome-scale metabolic model of Kurthia massiliensis: 3 reactions and 3 genes.
The model file names no subsystems; reactions are grouped by the subsystem or pathway that their identifiers have in BiGG, VMH, KEGG or MetaCyc, so a group may be only a fragment of its pathway.
Gene identifiers with a prefix, such as kur:ASO14_2580, appear to be sequence matches in KEGG and can belong to other species.

1. 2-Hydroxy-5-Methyl-Cis,Cis-Muconate 2-Oxo-5-Methyl-Cis-Muconate Isomerase, EC 5.3.2.-
   2-Hydroxy-5-methyl-cis,cis-muconate <-> 2-Oxo-5-methyl-cis-muconate  (cytosol)
   Genes: kur:ASO14_2580

2. 4-Methylcatechol:oxygen 2,3-oxidoreductase(decyclizing), EC 1.13.11.2
   4-Methylcatechol + O2 -> 2-Hydroxy-5-methyl-cis,cis-muconic semialdehyde + H+  (cytosol)
   Genes: kur:ASO14_2209 or kzo:NCTC404_01132

3. 3-Methylcatechol:oxygen 2,3-oxidoreductase(decyclizing), EC 1.13.11.2
   3-Methylcatechol + O2 -> 2-Hydroxy-6-oxo-hept-2,4-dienoate + H+  (cytosol)
   Genes: kur:ASO14_2209 or kzo:NCTC404_01132

Subsystem: Xylene degradation